15070 (SBRG/Pseudomonas_putida_GEMs): Cell Envelope Biosynthesis, LPS Biosynthesis
Organism: an organism or community that the file does not name
14 reactions and 7 genes.
The model file names no subsystems; reactions are grouped by the subsystem or pathway that their identifiers have in BiGG, VMH, KEGG or MetaCyc, so a group may be only a fragment of its pathway.

reaction | equation | compartment | EC | gene rule | PMID
GTR1_kt: galactosyltransferase LPS core synthesis galactosyl 1 3Hep1 heptosyl 1 3 heptosyl 1 5 kdo2 lipidA | Heptosyl heptosyl kdo2 lipidA from pseudomonas + UDPgalactose -> Galactosyl heptosyl heptosyl kdo2 lipidA + H+ + UDP | cytosol | - | PP_0343 | -
GTR2_kt: glucosyltransferase LPS core synthesis glycosyl 1 4 galactosyl 1 3Hep1 heptosyl 1 3 heptosyl 1 5 kdo2 lipidA | Galactosyl heptosyl heptosyl kdo2 lipidA + UDPglucose -> Glucosyl 1 4 galactosyl 1 3 heptosyl 1 3 heptosyl 1 5 kdo2 lipidA + H+ + UDP | cytosol | - | PP_4943 | -
HEPK1_kt: LPS heptose kinase I P putida LPS core synthesis | ATP + Heptosyl heptosyl kdo2 lipidA from pseudomonas -> ADP + H+ + Heptosyl 1 3 phospho 4 heptosyl 1 5 kdo2 lipidA | cytosol | - | PP_0344 | -
HEPK2_kt: LPS heptose kinase II Pputida LPS core synthesis | ATP + Heptosyl 1 3 phospho 4 heptosyl 1 5 kdo2 lipidA -> ADP + H+ + Heptosyl 1 3 biphospho 2 4 heptosyl 1 5 kdo2 lipidA | cytosol | - | PP_0346 or PP_0345 | -
PETNT161_kt: phosphoethanolamine transferase c C161 | Heptosyl 1 3 biphospho 2 4 heptosyl 1 5 kdo2 lipidA + Phosphatidylethanolamine (dihexadec-9enoyl, n-C16:1) -> 1,2-Diacyl-sn-glycerol (dihexadec-9-enoyl, n-C16:1) + Heptosyl 1 3 ethanolaminephosphate 2 phospho 4 heptosyl 1 5 kdo2 lipidA | cytosol | - | - | -
HEPK3_kt: LPS heptose kinase III Pputida LPS core synthesis | ATP + Heptosyl 1 3 ethanolaminephosphate 2 phospho 4 heptosyl 1 5 kdo2 lipidA -> ADP + H+ + Phospho 6 heptosyl 1 3 ethanolaminephosphate 2 phospho 4 heptosyl 1 5 kdo2 lipidA | cytosol | - | PP_0345 or PP_0346 | -
HEPCT: LPS heptose carbamoyltransferase LPS core P putida synthesis | Carbamoyl phosphate + Phospho 6 heptosyl 1 3 ethanolaminephosphate 2 phospho 4 heptosyl 1 5 kdo2 lipidA -> H+ + Carbamyl 7 phospho 6 heptosyl 1 3 ethanolaminephosphate 2 phospho 4 heptosyl 1 5 kdo2 lipidA + Phosphate | cytosol | - | PP_4944 | -
LPSGTR1_kt: galactosyltransferase LPS core synthesis galactosyl 1 3Hep1 heptosyl 1 3 heptosyl 1 5 kdo2 lipidA | Carbamyl 7 phospho 6 heptosyl 1 3 ethanolaminephosphate 2 phospho 4 heptosyl 1 5 kdo2 lipidA + UDPgalactose -> Galactosyl 1 3 LPS inner core kt + H+ + UDP | cytosol | - | PP_0343 | -
LPSGTR2_kt: glucosyltransferase LPS core synthesis glycosyl 1 4 galactosyl 1 3Hep1 heptosyl 1 3 heptosyl 1 5 kdo2 lipidA | Galactosyl 1 3 LPS inner core kt + UDPglucose -> Glucosyl 1 4 galactosyl 1 3 LPS iner core kt + H+ + UDP | cytosol | - | PP_4943 | -
LPSALAT: LPS alanyltransferase LPS core Pputida synthesis | L-Alanyl-tRNA(Ala) + Glucosyl 1 4 galactosyl 1 3 LPS iner core kt -> Glucosyl 1 4 alanyl 2 galactosyl 1 3Hep1 heptosyl 1 3 heptosyl 1 5 kdo2 lipidA + TRNA(Ala) | cytosol | - | - | -
LPSGTR3_kt: glycosyltransferase III LPS core synthesis glucosyl 1 3 glucosyl 1 4 alanyl 2 galactosyl 1 3Hep1 heptosyl 1 3 heptosyl 1 5 kdo2 lipidA | Glucosyl 1 4 alanyl 2 galactosyl 1 3Hep1 heptosyl 1 3 heptosyl 1 5 kdo2 lipidA + UDPglucose -> Glucosyl 1 3 glucosyl 1 4 alanyl 2 galactosyl 1 3Hep1 heptosyl 1 3 heptosyl 1 5 kdo2 lipidA + H+ + UDP | cytosol | - | - | -
LPSGTR4_kt: glycosyltransferase IV LPS core synthesis glucosyl 1 6 glucosyl 1 3 glucosyl 1 4 alanyl 2 galactosyl 1 3Hep1 heptosyl 1 3 heptosyl 1 5 kdo2 lipidA | Glucosyl 1 3 glucosyl 1 4 alanyl 2 galactosyl 1 3Hep1 heptosyl 1 3 heptosyl 1 5 kdo2 lipidA + UDPglucose -> H+ + Lipopolysaccharide core Pputida + UDP | cytosol | - | - | -
COLIPAabcpp_kt: core oligosaccharide lipid A transport via ABC system periplasm | ATP [cytosol] + H2O [cytosol] + Lipopolysaccharide core Pputida [cytosol] -> ADP [cytosol] + H+ [cytosol] + Lipopolysaccharide core Pputida [compartment p] + Phosphate [cytosol] | several | - | PP_4935 | -
PETNT181_kt: phosphoethanolamine transferase c C181 | Heptosyl 1 3 biphospho 2 4 heptosyl 1 5 kdo2 lipidA + Phosphatidylethanolamine (dioctadec-11-enoyl, n-C18:1) -> 1,2-Diacyl-sn-glycerol (dioctadec-11-enoyl, n-C18:1) + Heptosyl 1 3 ethanolaminephosphate 2 phospho 4 heptosyl 1 5 kdo2 lipidA | cytosol | - | - | -